Biosynthesis of ansamycins in Desulfovibrio desulfuricans ND132
Subsystem of Path2Models BMID000000140396, a genome-scale metabolic model of Desulfovibrio desulfuricans ND132. It holds 1 reaction and 1 gene.
The model assigns no subsystems; reactions are grouped by the KEGG pathway of their KEGG reaction, so a group may be only a fragment of its pathway. Arrows are two-way because the pipeline did not curate directions.

1. sedoheptulose-7-phosphate:D-glyceraldehyde-3-phosphate glycolaldehydetransferase, EC 2.2.1.-, 2.2.1.1
   sedoheptulose 7-phosphate(2-) + 1-deoxy-1-imino-D-erythrose 4-phosphate <-> 3-amino-3-deoxy-D-fructose 6-phosphate + D-ribose 5-phosphate  (intracellular)
   Genes: DND132_2007